Bacillus subtilis 168 iYO844; starch-helper test configuration (mifne/co-cultivation-metabolic-atlas): type IV lipoteichoic acid biosynthesis (S. pneumoniae)
Organism: Bacillus subtilis subsp. subtilis str. 168
1 reaction.
The model file names no subsystems; reactions are grouped by the subsystem or pathway that their identifiers have in BiGG, VMH, KEGG or MetaCyc, so a group may be only a fragment of its pathway.

Boundary reactions, extracellular space, leaves the system: Choline.